Transport, Inner Membrane in an organism or community that the file does not name (part 1 of 3)
Subsystem of SRR9220387.asm1 (Gibbons-Lab/2021_microbiome_course_data), a genome-scale metabolic model of an organism or community that the file does not name. It holds 406 reactions and 334 genes.
The model file names no subsystems; reactions are grouped by the subsystem or pathway that their identifiers have in BiGG, VMH, KEGG or MetaCyc, so a group may be only a fragment of its pathway.

reaction | equation | compartment | EC | gene rule | PMID
1,2 diacylglycerol transport via flipping (periplasm to cytoplasm, n-C14:0) | 1,2-Diacyl-sn-glycerol (ditetradecanoyl, n-C14:0) [periplasm] => 1,2-Diacyl-sn-glycerol (ditetradecanoyl, n-C14:0) [cytosol] | several | - | - | -
1,2 diacylglycerol transport via flipping (periplasm to cytoplasm, n-C16:0) | 1,2-Diacyl-sn-glycerol (dihexadecanoyl, n-C16:0) [periplasm] => 1,2-Diacyl-sn-glycerol (dihexadecanoyl, n-C16:0) [cytosol] | several | - | - | -
1,2 diacylglycerol transport via flipping (periplasm to cytoplasm, n-C18:0) | 1,2-Diacyl-sn-glycerol (dioctadecanoyl, n-C18:0) [periplasm] => 1,2-Diacyl-sn-glycerol (dioctadecanoyl, n-C18:0) [cytosol] | several | - | - | -
1,2 diacylglycerol transport via flipping (periplasm to cytoplasm, n-C18:1) | 1,2-Diacyl-sn-glycerol (dioctadec-11-enoyl, n-C18:1) [periplasm] => 1,2-Diacyl-sn-glycerol (dioctadec-11-enoyl, n-C18:1) [cytosol] | several | - | - | -
(R)-Propane-1,2-diol facilitated transport (periplasm) | (R)-Propane-1,2-diol [periplasm] <=> (R)-Propane-1,2-diol [cytosol] | several | - | k141_36_87 | -
(S)-Propane-1,2-diol facilitated transport (periplasm) | (S)-Propane-1,2-diol [periplasm] <=> (S)-Propane-1,2-diol [cytosol] | several | - | k141_36_87 | -
1,4-alpha-D-glucan transport via ABC system (periplasm) | 1,4-alpha-D-glucan [periplasm] + ATP [cytosol] + H2O [cytosol] => 1,4-alpha-D-glucan [cytosol] + ADP [cytosol] + H+ [cytosol] + Phosphate [cytosol] | several | - | k141_148_103 and k141_148_104 and k141_148_105 and k141_148_106 | -
2,3-diaminopropionate transport in via proton symport | 2,3-diaminopropionate [periplasm] + H+ [periplasm] => 2,3-diaminopropionate [cytosol] + H+ [cytosol] | several | - | - | -
2 5 diketo D gluconate transport via proton symport  reversible  periplasm | 2,5-diketo-D-gluconate [periplasm] + H+ [periplasm] => 2,5-diketo-D-gluconate [cytosol] + H+ [cytosol] | several | - | - | -
2-Acyl-sn-glycero-3-phosphatidate (n-C12:0) transporter via facilitated diffusion (periplasm) | 2-dodecanoyl-sn-glycerol 3-phosphate [periplasm] => 2-dodecanoyl-sn-glycerol 3-phosphate [cytosol] | several | - | k141_37_175 | -
2-Acyl-sn-glycero-3-phosphatidate (n-C14:1) transporter via facilitated diffusion (periplasm) | 2-tetradec-7-enoyl-sn-glycerol 3-phosphate [periplasm] => 2-tetradec-7-enoyl-sn-glycerol 3-phosphate [cytosol] | several | - | k141_37_175 | -
2-Acyl-sn-glycero-3-phosphatidate (n-C16:1) transporter via facilitated diffusion (periplasm) | 2-hexadec-9-enoyl-sn-glycerol 3-phosphate [periplasm] => 2-hexadec-9-enoyl-sn-glycerol 3-phosphate [cytosol] | several | - | k141_37_175 | -
2-Acyl-sn-glycero-3-phosphoethanolamine (n-C12:0) transporter via facilitated diffusion (periplasm) | 2-Acyl-sn-glycero-3-phosphoethanolamine (n-C12:0) [periplasm] => 2-Acyl-sn-glycero-3-phosphoethanolamine (n-C12:0) [cytosol] | several | - | k141_37_175 | -
2-Acyl-sn-glycero-3-phosphoethanolamine (n-C14:0) transporter via facilitated diffusion (periplasm) | 2-Acyl-sn-glycero-3-phosphoethanolamine (n-C14:0) [periplasm] => 2-Acyl-sn-glycero-3-phosphoethanolamine (n-C14:0) [cytosol] | several | - | k141_37_175 | -
2-Acyl-sn-glycero-3-phosphoethanolamine (n-C14:1) transporter via facilitated diffusion (periplasm) | 2-Acyl-sn-glycero-3-phosphoethanolamine (n-C14:1) [periplasm] => 2-Acyl-sn-glycero-3-phosphoethanolamine (n-C14:1) [cytosol] | several | - | k141_37_175 | -
2-Acyl-sn-glycero-3-phosphoethanolamine (n-C16:0) transporter via facilitated diffusion (periplasm) | 2-Acyl-sn-glycero-3-phosphoethanolamine (n-C16:0) [periplasm] => 2-Acyl-sn-glycero-3-phosphoethanolamine (n-C16:0) [cytosol] | several | - | k141_37_175 | -
2-Acyl-sn-glycero-3-phosphoethanolamine (n-C16:1) transporter via facilitated diffusion (periplasm) | 2-Acyl-sn-glycero-3-phosphoethanolamine (n-C16:1) [periplasm] => 2-Acyl-sn-glycero-3-phosphoethanolamine (n-C16:1) [cytosol] | several | - | k141_37_175 | -
2-Acyl-sn-glycero-3-phosphoethanolamine (n-C18:0) transporter via facilitated diffusion (periplasm) | 2-Acyl-sn-glycero-3-phosphoethanolamine (n-C18:0) [periplasm] => 2-Acyl-sn-glycero-3-phosphoethanolamine (n-C18:0) [cytosol] | several | - | k141_37_175 | -
2-Acyl-sn-glycero-3-phosphoethanolamine (n-C18:1) transporter via facilitated diffusion (periplasm) | 2-Acyl-sn-glycero-3-phosphoethanolamine (n-C18:1) [periplasm] => 2-Acyl-sn-glycero-3-phosphoethanolamine (n-C18:1) [cytosol] | several | - | k141_37_175 | -
2-Acyl-sn-glycero-3-phosphoglycerol (n-C12:0) transporter via facilitated diffusion (periplasm) | 2-Acyl-sn-glycero-3-phosphoglycerol (n-C12:0) [periplasm] => 2-Acyl-sn-glycero-3-phosphoglycerol (n-C12:0) [cytosol] | several | - | k141_37_175 | -
2-Acyl-sn-glycero-3-phosphoglycerol (n-C14:0) transporter via facilitated diffusion (periplasm) | 2-Acyl-sn-glycero-3-phosphoglycerol (n-C14:0) [periplasm] => 2-Acyl-sn-glycero-3-phosphoglycerol (n-C14:0) [cytosol] | several | - | k141_37_175 | -
2-Acyl-sn-glycero-3-phosphoglycerol (n-C14:1) transporter via facilitated diffusion (periplasm) | 2-Acyl-sn-glycero-3-phosphoglycerol (n-C14:1) [periplasm] => 2-Acyl-sn-glycero-3-phosphoglycerol (n-C14:1) [cytosol] | several | - | k141_37_175 | -
2-Acyl-sn-glycero-3-phosphoglycerol (n-C16:0) transporter via facilitated diffusion (periplasm) | 2-Acyl-sn-glycero-3-phosphoglycerol (n-C16:0) [periplasm] => 2-Acyl-sn-glycero-3-phosphoglycerol (n-C16:0) [cytosol] | several | - | k141_37_175 | -
2-Acyl-sn-glycero-3-phosphoglycerol (n-C16:1) transporter via facilitated diffusion (periplasm) | 2-Acyl-sn-glycero-3-phosphoglycerol (n-C16:1) [periplasm] => 2-Acyl-sn-glycero-3-phosphoglycerol (n-C16:1) [cytosol] | several | - | k141_37_175 | -
2-Acyl-sn-glycero-3-phosphoglycerol (n-C18:0) transporter via facilitated diffusion (periplasm) | 2-Acyl-sn-glycero-3-phosphoglycerol (n-C18:0) [periplasm] => 2-Acyl-sn-glycero-3-phosphoglycerol (n-C18:0) [cytosol] | several | - | k141_37_175 | -
2-Acyl-sn-glycero-3-phosphoglycerol (n-C18:1) transporter via facilitated diffusion (periplasm) | 2-Acyl-sn-glycero-3-phosphoglycerol (n-C18:1) [periplasm] => 2-Acyl-sn-glycero-3-phosphoglycerol (n-C18:1) [cytosol] | several | - | k141_37_175 | -
2 ketogluconate transporter | 2-Dehydro-D-gluconate [periplasm] + H+ [periplasm] => 2-Dehydro-D-gluconate [cytosol] + H+ [cytosol] | several | - | k141_112_34 | -
D Glycerate 2 phosphate phosphate antiporter periplasm | D-Glycerate 2-phosphate [periplasm] + Phosphate [cytosol] => D-Glycerate 2-phosphate [cytosol] + Phosphate [periplasm] | several | - | k141_20_12 | -
H+/Isovalerate symport (periplasm) | 3-Methylbutanoic acid [periplasm] + H+ [periplasm] => 3-Methylbutanoic acid [cytosol] + H+ [cytosol] | several | - | k141_148_71 | -
Na+/Isovalerate symport (periplasm) | 3-Methylbutanoic acid [periplasm] + Sodium [periplasm] => 3-Methylbutanoic acid [cytosol] + Sodium [cytosol] | several | - | k141_148_71 | -
3 Phospho D glycerate phosphate antiporter periplasm | 3-Phospho-D-glycerate [periplasm] + Phosphate [cytosol] => 3-Phospho-D-glycerate [cytosol] + Phosphate [periplasm] | several | - | k141_20_12 | -
3,4DHBZ1t LPAREN pp RPAREN | 3,4-Dihydroxybenzoate [periplasm] + H+ [periplasm] => 3,4-Dihydroxybenzoate [cytosol] + H+ [cytosol] | several | - | k141_147_91 | -
P-aminobenzoyl glutamate:H+ symporter | 4-aminobenzoyl-glutamate [periplasm] + H+ [periplasm] => 4-aminobenzoyl-glutamate [cytosol] + H+ [cytosol] | several | - | k141_96_13 | -
4 hydroxyphenylacetate transport in via proton symport periplasm | 4-Hydroxyphenylacetate [periplasm] + H+ [periplasm] => 4-Hydroxyphenylacetate [cytosol] + H+ [cytosol] | several | - | k141_2_70 | -
4 hydroxyphenylacetate transport in via proton symport periplasm | 4 Hydroxyphenylacetic acid C8H8O3 [periplasm] + H+ [periplasm] => 4 Hydroxyphenylacetic acid C8H8O3 [cytosol] + H+ [cytosol] | several | - | k141_2_70 | -
4-hydroxy-L-threonine transport | 4-Hydroxy-L-threonine [periplasm] + H+ [periplasm] => 4-Hydroxy-L-threonine [cytosol] + H+ [cytosol] | several | - | k141_152_148 | -
4 Oxopentanoate transport via Na symport | 4 Oxopentanoate [periplasm] + Sodium [periplasm] => 4 Oxopentanoate [cytosol] + Sodium [cytosol] | several | - | k141_148_71 | -
5-Dehydro-D-gluconate transport via proton symport, reversible (periplasm) | 5-Dehydro-D-gluconate [periplasm] + H+ [periplasm] => 5-Dehydro-D-gluconate [cytosol] + H+ [cytosol] | several | - | k141_165_73 | -
5-Methylthio-D-ribose transport via proton symport (periplasm) | 5-Methylthio-D-ribose [periplasm] + H+ [periplasm] => 5-Methylthio-D-ribose [cytosol] + H+ [cytosol] | several | - | - | -
Acetoacetate transport via proton symport  (periplasm) | Acetoacetate [periplasm] + H+ [periplasm] => Acetoacetate [cytosol] + H+ [cytosol] | several | - | k141_147_174 | -
Acetaldehyde reversible transport (periplasm) | Acetaldehyde [periplasm] <=> Acetaldehyde [cytosol] | several | - | none (spontaneous) | -
N-acetylneuraminate proton symport (periplasm) | N-Acetylneuraminate [periplasm] + H+ [periplasm] => N-Acetylneuraminate [cytosol] + H+ [cytosol] | several | - | k141_152_244 | -
Citrate transport via sodium symport  periplasm | Cis-Aconitate [periplasm] + Sodium [periplasm] => Cis-Aconitate [cytosol] + Sodium [cytosol] | several | - | - | -
O-Acetyl-L-serine export via facilitated transport | O-Acetyl-L-serine [cytosol] => O-Acetyl-L-serine [periplasm] | several | - | k141_146_37 or k141_48_147 | -
Acetate reversible transport via proton symport (periplasm) | Acetate [periplasm] + H+ [periplasm] => Acetate [cytosol] + H+ [cytosol] | several | - | k141_148_71 or k141_44_126 | -
Na+/Acetate symport (periplasm) | Acetate [periplasm] + Sodium [periplasm] => Acetate [cytosol] + Sodium [cytosol] | several | - | k141_148_71 | -
Acetate transport in via proton symport | Acetate [periplasm] + 2 H+ [periplasm] => Acetate [cytosol] + 2 H+ [cytosol] | several | - | k141_156_69 | -
Adenine transport via proton symport (reversible) (periplasm) | Adenine [periplasm] + H+ [periplasm] => Adenine [cytosol] + H+ [cytosol] | several | - | k141_112_57 or k141_112_6 or k141_65_59 | -
Adenosine transport in via proton symport (periplasm) | Adenosine [periplasm] + H+ [periplasm] => Adenosine [cytosol] + H+ [cytosol] | several | - | k141_163_4 or k141_89_126 | -
AEP transport via ABC system periplasm | 2-Aminoethylphosphonate [periplasm] + ATP [cytosol] + H2O [cytosol] => 2-Aminoethylphosphonate [cytosol] + ADP [cytosol] + H+ [cytosol] + Phosphate [cytosol] | several | - | k141_89_148 or (k141_44_72 and k141_74_19) or (k141_148_37 and k141_148_38 and k141_148_39) | -
Aminoimidazole riboside facilitated transport periplasm | Aminoimidazole-riboside [periplasm] <=> Aminoimidazole-riboside [cytosol] | several | - | - | -
2-oxoglutarate reversible transport via symport (periplasm) | 2-Oxoglutarate [periplasm] + H+ [periplasm] => 2-Oxoglutarate [cytosol] + H+ [cytosol] | several | - | k141_146_47 | -
D-alanyl-D-alanine (DalaDala) transport via ABC system (periplasm) | D-Alanyl-D-alanine [periplasm] + ATP [cytosol] + H2O [cytosol] => ADP [cytosol] + D-Alanyl-D-alanine [cytosol] + H+ [cytosol] + Phosphate [cytosol] | several | - | (k141_19_10 and k141_19_12 and k141_19_8 and k141_19_9) or (k141_156_51 and k141_156_52 and k141_156_53 and k141_156_54 and k141_156_55) or (k141_19_10 and k141_19_11 and k141_19_12 and k141_19_8 and k141_19_9) | -
Allantoin transport in via proton symport (periplasm) | Allantoin [periplasm] + H+ [periplasm] => Allantoin [cytosol] + H+ [cytosol] | several | - | k141_117_12 | -
D-allose transport via ABC system (periplasm) | D-Allose [periplasm] + ATP [cytosol] + H2O [cytosol] => ADP [cytosol] + D-Allose [cytosol] + H+ [cytosol] + Phosphate [cytosol] | several | - | k141_112_89 and k141_112_90 and k141_147_101 | -
Ampicilin transport  periplasm | Ampicillin [periplasm] => Ampicillin [cytosol] | several | - | - | -
L-asparagine reversible transport via proton symport (periplasm) | L-Asparagine [periplasm] + H+ [periplasm] => L-Asparagine [cytosol] + H+ [cytosol] | several | - | k141_72_3 | -
Arsenite efflux via ATP hydrolysis (periplasm) | Arsenite [cytosol] + ATP [cytosol] + H2O [cytosol] => ADP [cytosol] + Arsenite [periplasm] + H+ [cytosol] + Phosphate [cytosol] | several | 3.6.3.16 | k141_78_27 | -
Arsenate reversible transport via symport (periplasm) | Arsenate [periplasm] + H+ [periplasm] => Arsenate [cytosol] + H+ [cytosol] | several | - | k141_152_22 or k141_78_37 | -
L-aspartate transport via ABC system (periplasm) | L-Aspartate [periplasm] + ATP [cytosol] + H2O [cytosol] => ADP [cytosol] + L-Aspartate [cytosol] + H+ [cytosol] + Phosphate [cytosol] | several | 3.6.3.21 | (k141_152_286 and k141_152_287 and k141_152_288 and k141_152_289) or (k141_51_87 and k141_51_88 and k141_51_89 and k141_51_90) | -
L-aspartate uptake via facillitated diffusion | L-Aspartate [periplasm] <=> L-Aspartate [cytosol] | several | - | k141_164_28 | -
Succinate:aspartate antiporter (periplasm) | L-Aspartate [periplasm] + Succinate [cytosol] <=> L-Aspartate [cytosol] + Succinate [periplasm] | several | - | k141_148_18 or k141_2_243 or k141_51_64 | -
Succinate transport via diffusion in (periplasm) | Succinate [periplasm] <=> Succinate [cytosol] | several | - | k141_164_28 | -
Citrate transport via succinate antiport (periplasm) | Citrate [periplasm] + Succinate [cytosol] => Citrate [cytosol] + Succinate [periplasm] | several | - | k141_51_55 | -
Succinate transport via proton symport (2 H) (periplasm) | 2 H+ [periplasm] + Succinate [periplasm] => 2 H+ [cytosol] + Succinate [cytosol] | several | - | k141_156_69 or k141_44_126 | -
Succinate:fumarate antiporter (periplasm) | Fumarate [periplasm] + Succinate [cytosol] <=> Fumarate [cytosol] + Succinate [periplasm] | several | - | k141_148_18 or k141_2_243 or k141_51_64 | -
Fumarate transport via diffusion in (periplasm) | Fumarate [periplasm] <=> Fumarate [cytosol] | several | - | k141_164_28 | -
Succintate transport via proton symport (3 H) (periplasm) | 3 H+ [periplasm] + Succinate [periplasm] => 3 H+ [cytosol] + Succinate [cytosol] | several | - | k141_148_18 or k141_2_243 | -
Succinate:malate antiporter (periplasm) | L-Malate [periplasm] + Succinate [cytosol] <=> L-Malate [cytosol] + Succinate [periplasm] | several | - | k141_148_18 or k141_2_243 or k141_51_64 | -
Succinate:D-tartrate antiporter (periplasm) | Succinate [cytosol] + D-tartrate [periplasm] <=> Succinate [periplasm] + D-tartrate [cytosol] | several | - | k141_148_18 | -
Tartrate/succinate antiporter (periplasm) | Succinate [cytosol] + L-tartrate [periplasm] <=> Succinate [periplasm] + L-tartrate [cytosol] | several | - | k141_152_96 | -
D Tartrate facilitated transport periplasm | D-tartrate [periplasm] <=> D-tartrate [cytosol] | several | - | k141_123_1 | -
Aspartate transport via proton symport (2 H) (periplasm) | L-Aspartate [periplasm] + 2 H+ [periplasm] => L-Aspartate [cytosol] + 2 H+ [cytosol] | several | - | k141_156_69 | -
L-asparate transport via proton symport (3 H) (periplasm) | L-Aspartate [periplasm] + 3 H+ [periplasm] => L-Aspartate [cytosol] + 3 H+ [cytosol] | several | - | k141_148_18 or k141_2_243 | -
L-aspartate transport in via proton symport (periplasm) | L-Aspartate [periplasm] + H+ [periplasm] => L-Aspartate [cytosol] + H+ [cytosol] | several | - | k141_148_61 | -
Beta-alanine transport in via proton symport (periplasm) | Beta-Alanine [periplasm] + H+ [periplasm] => Beta-Alanine [cytosol] + H+ [cytosol] | several | - | k141_129_31 or k141_2_176 or k141_37_9 | -
Bicarbonate transport via ABC system (periplasm) | ATP [cytosol] + H2O [cytosol] + Bicarbonate [periplasm] => ADP [cytosol] + H+ [cytosol] + Bicarbonate [cytosol] + Phosphate [cytosol] | several | - | k141_26_6 | -
Biotin transport via proton symport (periplasm) | Biotin [periplasm] + H+ [periplasm] => Biotin [cytosol] + H+ [cytosol] | several | - | - | -
Butanesulfonate transport via ABC system (periplasm) | ATP [cytosol] + Butanesulfonate [periplasm] + H2O [cytosol] => ADP [cytosol] + Butanesulfonate [cytosol] + H+ [cytosol] + Phosphate [cytosol] | several | - | k141_26_6 or k141_29_92 or (k141_26_5 and k141_26_6) or (k141_29_92 and k141_29_95) or (k141_26_5 and k141_26_6 and k141_26_7) or (k141_29_92 and k141_29_94 and k141_29_95) | -
Butyrate transport via proton symport, reversible (periplasm) | Butyrate (n-C4:0) [periplasm] + H+ [periplasm] => Butyrate (n-C4:0) [cytosol] + H+ [cytosol] | several | - | k141_147_174 or k141_148_71 | -
Butyrate transport via sodium symport (periplasm) | Butyrate (n-C4:0) [periplasm] + Sodium [periplasm] => Butyrate (n-C4:0) [cytosol] + Sodium [cytosol] | several | - | k141_148_71 | -
Benzyl alcohol transport in via proton symport (periplasm) | Benzyl alcohol [periplasm] + H+ [periplasm] => Benzyl alcohol [cytosol] + H+ [cytosol] | several | - | - | -
Benzoate transport in via proton symport (periplasm) | Benzoate [periplasm] + H+ [periplasm] => Benzoate [cytosol] + H+ [cytosol] | several | - | k141_26_15 | -
Benzoate transport in via proton symport  2H | Benzoate [periplasm] + 2 H+ [periplasm] => Benzoate [cytosol] + 2 H+ [cytosol] | several | - | k141_156_69 | -
Calcium transport via ABC system (periplasm) | ATP [cytosol] + Calcium [periplasm] + H2O [cytosol] => ADP [cytosol] + Calcium [cytosol] + H+ [cytosol] + Phosphate [cytosol] | several | 3.6.3.8 | k141_2_142 | -
Catechol transport via diffusion   periplasm | Catechol [periplasm] <=> Catechol [cytosol] | several | - | - | -
L-Cysteinylglycine (Cys-Gly) transport via ABC system (periplasm) | ATP [cytosol] + Cys Gly [periplasm] + H2O [cytosol] => ADP [cytosol] + Cys Gly [cytosol] + H+ [cytosol] + Phosphate [cytosol] | several | - | k141_156_51 and k141_156_52 and k141_156_53 and k141_156_54 and k141_156_55 | -
Citrate proton symport periplasm | Citrate [periplasm] + H+ [periplasm] => Citrate [cytosol] + H+ [cytosol] | several | - | k141_146_47 or k141_36_69 | -
Chloramphenicol transport via diffusion  periplasm to cytosol | Chloramphenicol [periplasm] => Chloramphenicol [cytosol] | several | - | - | -
CO2 transporter via diffusion (periplasm) | CO2 [periplasm] <=> CO2 [cytosol] | several | - | none (spontaneous) | -
Coprogen transport via ABC system (periplasm) | ATP [cytosol] + Coprogen [periplasm] + H2O [cytosol] => ADP [cytosol] + Coprogen [cytosol] + H+ [cytosol] + Phosphate [cytosol] | several | - | k141_141_12 and k141_141_13 and k141_141_14 | -
Creatine transport via proton symport  reversible  periplasm | Creatine cytosol [periplasm] + H+ [periplasm] => Creatine cytosol [cytosol] + H+ [cytosol] | several | - | k141_148_32 | -
L-carnitine transport via ABC system (periplasm) | ATP [cytosol] + L-Carnitine [periplasm] + H2O [cytosol] => ADP [cytosol] + L-Carnitine [cytosol] + H+ [cytosol] + Phosphate [cytosol] | several | - | (k141_147_75 and k141_147_76) or (k141_37_23 and k141_37_24) or (k141_37_23 and k141_37_24 and k141_37_25) | -
L-carnitine outward transport (H+ antiport) | L-Carnitine [periplasm] + H+ [periplasm] => L-Carnitine [cytosol] + H+ [cytosol] | several | - | k141_148_32 | -
Carnitine/butyrobetaine antiporter (periplasm) | L-Carnitine [periplasm] + Gamma-butyrobetaine [cytosol] => L-Carnitine [cytosol] + Gamma-butyrobetaine [periplasm] | several | - | k141_44_96 | -
Cytosine transport in via proton symport (periplasm) | Cytosine [periplasm] + H+ [periplasm] => Cytosine [cytosol] + H+ [cytosol] | several | - | k141_26_32 | -
Crotonobetaine transport via ABC system (periplasm) | ATP [cytosol] + Crotonobetaine [periplasm] + H2O [cytosol] => ADP [cytosol] + Crotonobetaine [cytosol] + H+ [cytosol] + Phosphate [cytosol] | several | - | k141_37_23 and k141_37_24 and k141_37_25 | -
Cronobetaine outward transport (H+ antiport) | Crotonobetaine [periplasm] + H+ [periplasm] <=> Crotonobetaine [cytosol] + H+ [cytosol] | several | - | k141_148_32 | -
Copper transport via ABC system (periplasm) | ATP [cytosol] + Copper [periplasm] + H2O [cytosol] => ADP [cytosol] + Copper [cytosol] + H+ [cytosol] + Phosphate [cytosol] | several | 3.6.3.4 | k141_160_17 or (k141_4_38 and k141_59_6) | -
Cyanate transport via proton symport  periplasm | Hydrogen cyanide [periplasm] + H+ [periplasm] => Hydrogen cyanide [cytosol] + H+ [cytosol] | several | - | k141_26_27 or k141_4_110 | -
Cyanate transport via proton symport (periplasm) | Cyanate [periplasm] + H+ [periplasm] => Cyanate [cytosol] + H+ [cytosol] | several | - | k141_26_27 | -
D-cysteine uptake via ABC system (periplasm) | ATP [cytosol] + D-Cysteine [periplasm] + H2O [cytosol] => ADP [cytosol] + D-Cysteine [cytosol] + H+ [cytosol] + Phosphate [cytosol] | several | - | - | -
Cytidine transport in via proton symport (periplasm) | Cytidine [periplasm] + H+ [periplasm] => Cytidine [cytosol] + H+ [cytosol] | several | - | k141_163_4 or k141_89_126 | -
Deoxyadenosine transport in via proton symport (periplasm) | Deoxyadenosine [periplasm] + H+ [periplasm] => Deoxyadenosine [cytosol] + H+ [cytosol] | several | - | k141_163_4 or k141_89_126 | -
D-alanine transport via ABC peptide transporter | D-Alanine [periplasm] + ATP [cytosol] + H2O [cytosol] => ADP [cytosol] + D-Alanine [cytosol] + H+ [cytosol] + Phosphate [cytosol] | several | - | k141_165_117 and k141_165_118 and k141_165_119 and k141_165_120 and k141_165_123 | -
D-alanine transport in via proton symport (periplasm) | D-Alanine [periplasm] + H+ [periplasm] => D-Alanine [cytosol] + H+ [cytosol] | several | - | k141_129_31 or k141_2_176 | -
M-diaminopimelic acid ABC transport (periplasm) | Meso-2,6-Diaminoheptanedioate [periplasm] + ATP [cytosol] + H2O [cytosol] => Meso-2,6-Diaminoheptanedioate [cytosol] + ADP [cytosol] + H+ [cytosol] + Phosphate [cytosol] | several | - | k141_36_17 | -
Deoxycytidine transport in via proton symport (periplasm) | Deoxycytidine [periplasm] + H+ [periplasm] => Deoxycytidine [cytosol] + H+ [cytosol] | several | - | k141_163_4 or k141_89_126 | -
2-dehydro-3-deoxy-D-gluconate transport via proton symport, reversible (periplasm) | 2-Dehydro-3-deoxy-D-gluconate [periplasm] + H+ [periplasm] => 2-Dehydro-3-deoxy-D-gluconate [cytosol] + H+ [cytosol] | several | - | k141_102_61 | -
Deoxyguanosine transport in via proton symport (periplasm) | Deoxyguanosine [periplasm] + H+ [periplasm] => Deoxyguanosine [cytosol] + H+ [cytosol] | several | - | k141_163_4 | -
Deoxyinosine transport in via proton symport (periplasm) | Deoxyinosine [periplasm] + H+ [periplasm] => Deoxyinosine [cytosol] + H+ [cytosol] | several | - | k141_163_4 | -
Deoxy D ribose transport via proton symport periplasm | Deoxyribose [periplasm] + H+ [periplasm] => Deoxyribose [cytosol] + H+ [cytosol] | several | - | k141_37_143 | -
D-serine transport in via proton symport (periplasm) | H+ [periplasm] + D-Serine [periplasm] => H+ [cytosol] + D-Serine [cytosol] | several | - | k141_129_31 or k141_2_176 | -
Deoxyuridine transport in via proton symport (periplasm) | Deoxyuridine [periplasm] + H+ [periplasm] => Deoxyuridine [cytosol] + H+ [cytosol] | several | - | k141_163_4 or k141_89_126 | -
1-deoxy-d-xyluose transport | 1-deoxy-D-xylulose [periplasm] + H+ [periplasm] => 1-deoxy-D-xylulose [cytosol] + H+ [cytosol] | several | - | - | -
D-lactate transport via proton symport (periplasm) | H+ [periplasm] + D-Lactate [periplasm] => H+ [cytosol] + D-Lactate [cytosol] | several | - | k141_152_2 or k141_65_10 | -
Ethanolamine transport in via proton symport | Ethanolamine [periplasm] + H+ [periplasm] => Ethanolamine [cytosol] + H+ [cytosol] | several | - | k141_89_169 | -
Ethanesulfonate transport via ABC system (periplasm) | ATP [cytosol] + Ethanesulfonate [periplasm] + H2O [cytosol] => ADP [cytosol] + Ethanesulfonate [cytosol] + H+ [cytosol] + Phosphate [cytosol] | several | - | k141_26_6 or k141_29_92 or (k141_26_5 and k141_26_6) or (k141_29_92 and k141_29_95) or (k141_26_5 and k141_26_6 and k141_26_7) or (k141_29_92 and k141_29_94 and k141_29_95) | -
Ethanol reversible transport via diffusion (periplasm) | Ethanol [periplasm] <=> Ethanol [cytosol] | several | - | none (spontaneous) | -
Fructose-6-phosphate transport via phosphate antiport (periplasm) | D-Fructose 6-phosphate [periplasm] + 2 Phosphate [cytosol] => D-Fructose 6-phosphate [cytosol] + 2 Phosphate [periplasm] | several | - | k141_112_8 | -
Fatty-acid--CoA ligase (butanoate transport via vectoral Co-A coupling) | ATP [cytosol] + Butyrate (n-C4:0) [periplasm] + CoA [cytosol] + H+ [periplasm] => AMP [cytosol] + Butanoyl-CoA [cytosol] + H+ [cytosol] + Diphosphate [cytosol] | several | - | k141_44_99 | -
Fatty-acid--CoA ligase (isovalerate transport via vectoral Co-A coupling) | 3-Methylbutanoic acid [periplasm] + ATP [cytosol] + CoA [cytosol] + H+ [periplasm] => AMP [cytosol] + H+ [cytosol] + Isovaleryl-CoA [cytosol] + Diphosphate [cytosol] | several | - | k141_44_99 | -
Fatty-acid--CoA ligase (pentanoate / valerate transport via vectoral Co-A coupling) | ATP [cytosol] + CoA [cytosol] + H+ [periplasm] + Pentanoate [periplasm] => AMP [cytosol] + H+ [cytosol] + Diphosphate [cytosol] + Pentanoyl-CoA [cytosol] | several | - | k141_44_99 or k141_48_14 or k141_4_96 | -
FAD transporter, periplasm | FAD [cytosol] => FAD [periplasm] | several | - | k141_36_78 | -
Formaldehyde transport via diffusion (periplasm) | Formaldehyde [periplasm] <=> Formaldehyde [cytosol] | several | - | none (spontaneous) | -
Iron (III) transport via ABC system (GTP) (periplasm) | Iron (Fe3+) [periplasm] + GTP [cytosol] + H2O [cytosol] => Iron (Fe3+) [cytosol] + GDP [cytosol] + H+ [cytosol] + Phosphate [cytosol] | several | - | k141_165_66 | -
Enterochelin transport2 via ABC system periplasm | ATP [cytosol] + Enterochelin [cytosol] + H2O [cytosol] => ADP [cytosol] + Enterochelin [periplasm] + H+ [cytosol] + Phosphate [cytosol] | several | - | k141_97_130 or k141_97_60 | -
Enterochelin transport (secretion) | Enterochelin [cytosol] + H+ [periplasm] => Enterochelin [periplasm] + H+ [cytosol] | several | - | k141_51_35 | -
FMN transporter, periplasm | FMN C17H19N4O9P [cytosol] => FMN C17H19N4O9P [periplasm] | several | - | k141_36_78 | -
Fructoselysine transport via proton symport (periplasm) | Fructoselysine [periplasm] + H+ [periplasm] => Fructoselysine [cytosol] + H+ [cytosol] | several | - | - | -
D-fructuronate transport via proton symport, reversible (periplasm) | D-Fructuronate [periplasm] + H+ [periplasm] => D-Fructuronate [cytosol] + H+ [cytosol] | several | - | k141_2_106 | -
L-fucose transport via proton symport (periplasm) | L-Fucose [periplasm] + H+ [periplasm] => L-Fucose [cytosol] + H+ [cytosol] | several | - | k141_37_143 | -
Fumarate transport via proton symport (2 H) (periplasm) | Fumarate [periplasm] + 2 H+ [periplasm] => Fumarate [cytosol] + 2 H+ [cytosol] | several | - | k141_156_69 | -
Fumarate transport via proton symport (3 H) (periplasm) | Fumarate [periplasm] + 3 H+ [periplasm] => Fumarate [cytosol] + 3 H+ [cytosol] | several | - | k141_148_18 or k141_2_243 or k141_51_64 | -
Sn-glycerol-3-phosphocholine transport via ABC system (periplasm) | ATP [cytosol] + Sn-Glycero-3-phosphocholine [periplasm] + H2O [cytosol] => ADP [cytosol] + Sn-Glycero-3-phosphocholine [cytosol] + H+ [cytosol] + Phosphate [cytosol] | several | - | k141_165_112 and k141_165_113 and k141_165_114 and k141_165_115 | -
Sn-glycerol-3-phosphoethanolamine transport via ABC system (periplasm) | ATP [cytosol] + Sn-Glycero-3-phosphoethanolamine [periplasm] + H2O [cytosol] => ADP [cytosol] + Sn-Glycero-3-phosphoethanolamine [cytosol] + H+ [cytosol] + Phosphate [cytosol] | several | - | k141_165_112 and k141_165_113 and k141_165_114 and k141_165_115 | -
Sn-glycerol-3-phosphoglycerol transport via ABC system (periplasm) | ATP [cytosol] + Glycerophosphoglycerol [periplasm] + H2O [cytosol] => ADP [cytosol] + Glycerophosphoglycerol [cytosol] + H+ [cytosol] + Phosphate [cytosol] | several | - | k141_165_112 and k141_165_113 and k141_165_114 and k141_165_115 | -
Sn-glycerol-3-phosphoethanolamine transport via ABC system (periplasm) | ATP [cytosol] + Sn-Glycero-3-phospho-1-inositol [periplasm] + H2O [cytosol] => ADP [cytosol] + Sn-Glycero-3-phospho-1-inositol [cytosol] + H+ [cytosol] + Phosphate [cytosol] | several | - | k141_165_112 and k141_165_113 and k141_165_114 and k141_165_115 | -
Sn-glycerol-3-phosphoserine transport via ABC system (periplasm) | ATP [cytosol] + Glycerophosphoserine [periplasm] + H2O [cytosol] => ADP [cytosol] + Glycerophosphoserine [cytosol] + H+ [cytosol] + Phosphate [cytosol] | several | - | k141_165_112 and k141_165_113 and k141_165_114 and k141_165_115 | -
Glucose-6-phosphate transport via phosphate antiport (periplasm) | D-Glucose 6-phosphate [periplasm] + 2 Phosphate [cytosol] => D-Glucose 6-phosphate [cytosol] + 2 Phosphate [periplasm] | several | - | k141_112_8 | -
L-galactonate transport via proton symport (periplasm) | L-Galactonate [periplasm] + H+ [periplasm] => L-Galactonate [cytosol] + H+ [cytosol] | several | - | k141_2_61 | -
D-galactonate transport via proton symport (periplasm) | D-Galactonate [periplasm] + H+ [periplasm] => D-Galactonate [cytosol] + H+ [cytosol] | several | - | k141_112_34 | -
D-galactarte transport via proton symport, reversible (periplasm) | D-Galactarate [periplasm] + H+ [periplasm] => D-Galactarate [cytosol] + H+ [cytosol] | several | - | k141_112_34 or k141_152_157 or k141_20_5 or k141_37_131 | -
D-galacturonate transport via proton symport, reversible (periplasm) | D-Galacturonate [periplasm] + H+ [periplasm] => D-Galacturonate [cytosol] + H+ [cytosol] | several | - | k141_152_123 or (k141_163_13 and k141_163_15) | -
D-galactose transport via ABC system (periplasm) | ATP [cytosol] + D-Galactose [periplasm] + H2O [cytosol] => ADP [cytosol] + D-Galactose [cytosol] + H+ [cytosol] + Phosphate [cytosol] | several | 3.6.3.17 | (k141_147_100 and k141_147_101 and k141_147_102) or (k141_2_155 and k141_2_156 and k141_2_158) or (k141_2_155 and k141_2_156 and k141_2_157 and k141_2_158) | -
D-galactose transport in via proton symport (periplasm) | D-Galactose [periplasm] + H+ [periplasm] => D-Galactose [cytosol] + H+ [cytosol] | several | - | k141_163_28 | -
D-Glucosamine 6-phosphate transport via phosphate antiport (periplasm) | D-Glucosamine 6-phosphate [periplasm] + 2 Phosphate [cytosol] => D-Glucosamine 6-phosphate [cytosol] + 2 Phosphate [periplasm] | several | - | k141_112_8 | -
D-gluconate transport via proton symport, reversible (periplasm) | D-Gluconate [periplasm] + H+ [periplasm] => D-Gluconate [cytosol] + H+ [cytosol] | several | - | k141_165_100 or k141_165_73 or k141_2_106 | -